One subsystem of blankName (saracardoso/Metabolic_Models), a genome-scale metabolic model of Homo sapiens: 455 reactions and 65 genes (part 1 of 3).

reaction | equation | compartment | EC | gene rule | PMID
Transport into the Mitochondria (Carnitine) | ocosatetraenoylcarnitine [cytosol] <-> ocosatetraenoylcarnitine [mitochondria] | several | - | SLC25A20 | -
Aldehyde Dehydrogenase (Pristanal, NAD) | H2O + NAD+ + 2(S)-pristanal -> 2 H+ + NADH + pristanic acid | cytosol | - | ALDH3A2 | 11591435, 8528251
Fatty-Acid- Coenzyme A Ligase | ATP + CoA + pristanic acid -> AMP + PPi + Pristanoyl Coenzyme A | cytosol | 6.2.1.3 | SLC27A2 | 11591435
Transport into the Mitochondria (Carnitine) | eicosanoylcarnitine [cytosol] <-> eicosanoylcarnitine [mitochondria] | several | - | SLC25A20 | -
C160 Transport into the Mitochondria | L-palmitoylcarnitine [cytosol] <-> L-palmitoylcarnitine [mitochondria] | several | - | SLC25A20 | 14598172
C161 Transport into the Mitochondria | palmitoleoyl-carnitine [cytosol] <-> palmitoleoyl-carnitine [mitochondria] | several | 2.3.1.21 | SLC25A20 | -
C180 Transport into the Mitochondria | stearoylcarnitine [cytosol] <-> stearoylcarnitine [mitochondria] | several | - | SLC25A20 | 14598172
Arachidonic Acid Transport into the Mitochondria | arachidonyl-carnitine [cytosol] <-> arachidonyl-carnitine [mitochondria] | several | - | SLC25A20 | 14598172
C226 Transport into the Mitochondria | docosahexaenoylcarnitine [cytosol] -> docosahexaenoylcarnitine [mitochondria] | several | - | - | 14598172 Closed in the default model.
Transport into the Mitochondria (Carnitine) | (7Z,10Z,13Z,16Z,19Z)-docosapentaenoylcarnitine [cytosol] <-> (7Z,10Z,13Z,16Z,19Z)-docosapentaenoylcarnitine [mitochondria] | several | - | SLC25A20 | -
Transport into the Mitochondria (Carnitine) | (4Z,7Z,10Z,13Z,16Z)-docosapentaenoylcarnitine [cytosol] <-> (4Z,7Z,10Z,13Z,16Z)-docosapentaenoylcarnitine [mitochondria] | several | 3.5.4.12 | SLC25A20 | -
Transport into the Mitochondria (Carnitine) | eicosatrienoylcarnitine [cytosol] <-> eicosatrienoylcarnitine [mitochondria] | several | - | SLC25A20 | -
Transport of 2, 6 Dimethylheptanoyl Carnitine, Mitochondrial | 2,6-dimethylheptanoyl-carnitine [cytosol] -> 2,6-dimethylheptanoyl-carnitine [mitochondria] | several | 2.5.1.1 | - | - Closed in the default model.
4, 8 Dimethylnonanoyl Carnitine Transport, Mitochondrial | 4,8-dimethylnonanoylcarnitine [cytosol] -> 4,8-dimethylnonanoylcarnitine [mitochondria] | several | 2.3.1.21 | - | 9299016, 9819701 Closed in the default model.
Transport of 8Z,11Z,14Z,17Z-Eicosatetraenoylcarnitine, Mitochondrial | (8Z,11Z,14Z,17Z)-eicosatetraenoylcarnitine [cytosol] <-> (8Z,11Z,14Z,17Z)-eicosatetraenoylcarnitine [mitochondria] | several | - | SLC25A20 | -
Fatty-Acid- Coenzyme A Ligase | ATP + CoA + elaidate <-> (2E)-octadecenoyl-CoA + AMP + PPi | cytosol | 6.2.1.3 | ACSL1 | 15292367
Carnitine O-Palmitoyltransferase | (2E)-octadecenoyl-CoA + L-carnitine <-> (9E)-octadecenoylcarnitine + CoA | cytosol | 2.3.1.21 | CPT1A or CPT1C or CPT1B | -
Transport of (9E)-Octadecenoylcarnitine, Mitochondrial | (9E)-octadecenoylcarnitine [cytosol] <-> (9E)-octadecenoylcarnitine [mitochondria] | several | 2.3.1.21 | SLC25A20 | -
Carnitine Transferase | (9E)-octadecenoylcarnitine + CoA <-> (2E)-octadecenoyl-CoA + L-carnitine | mitochondria | 2.6.1.1 | CPT2 | -
Beta Oxidation Fatty Acid | (2E)-octadecenoyl-CoA + 5 CoA + 4 FAD + 5 H2O + 5 NAD+ -> 5 acetyl-CoA + 4 FADH2 + 5 H+ + 5 NADH + octanoyl-CoA | mitochondria | 4.2.1.74 | ACADM or ACADS | -
Acetyl Coenzyme A C-Acyltransferase | CoA + 3-Oxo-Cis-8-Tetradecenoyl Coenzyme A <-> acetyl-CoA + Cis-6-Dodecenoyl Coenzyme A | mitochondria | 2.3.1.16 | HADHA or HADHB or ACAA2 | 10407780, 7775433
Acyl Coenzyme A Oxidase | O2 + Cis-6-Dodecenoyl Coenzyme A -> H2O2 + trans,cis-lauro-2,6-dienoyl-CoA | mitochondria | 1.3.3.6 | ACOX1 | 11356164, 7775433
Beta Oxidation of Med/Long Chain Fatty Acid | 3 CoA + 3 FAD + 3 H2O + 3 NAD+ + octanoyl-CoA -> 4 acetyl-CoA + 3 FADH2 + 3 H+ + 3 NADH | mitochondria | 1.3.99.3 | ACADM or ACADS | 2565344, 3035565
Trans-Oct-2-Enoyl Coenzyme A Reductase | NADP+ + octanoyl-CoA <-> (2E)-octenoyl-CoA + H+ + NADPH | mitochondria | 1.3.1.38 | PECR or MECR | 12654921
Acyl-CoA Oxidase | octanoyl-CoA + ubiquinone -> (2E)-octenoyl-CoA + ubiquinol | mitochondria | 1.3.3.6 | ACOX3 or ACOX1 | 17603022, 1774065, 3597357, 6240978, 7876265
Fatty Acid Beta Oxidation (C8->C6), Mitochondrial | CoA + FAD + H2O + NAD+ + octanoyl-CoA -> acetyl-CoA + FADH2 + H+ + hexanoyl-CoA + NADH | mitochondria | - | ACADM and ECHS1 and HADH and ACAA2 | 20195903, 20490924, 17143551
Trans-Hex-2-Enoyl Coenzyme A Reductase | (2E)-hexenoyl-CoA + H+ + NADPH <-> hexanoyl-CoA + NADP+ | mitochondria | 1.3.1.38 | PECR or MECR | 12654921
Acyl-CoA Oxidase | hexanoyl-CoA + ubiquinone -> (2E)-hexenoyl-CoA + ubiquinol | mitochondria | 1.3.3.6 | ACOX3 or ACOX1 | 17603022, 1774065, 3597357, 6240978, 7876265
Fatty Acid Beta Oxidation (C6:1->C4:0), Mitochondrial | (2E)-hexenoyl-CoA + CoA + H2O + NAD+ -> acetyl-CoA + butyryl-CoA + H+ + NADH | mitochondria | - | ECHS1 and HADH and ACAA2 | 20195903, 20490924, 17143551
Fatty Acid Beta Oxidation (C4->C2), Mitochondrial | butyryl-CoA + CoA + FAD + H2O + NAD+ -> 2 acetyl-CoA + FADH2 + H+ + NADH | mitochondria | - | ACADS and ECHS1 and HADH and ACAA2 | 20195903, 20490924, 17143551
Fatty Acid Beta Oxidation (C6->C4), Mitochondrial | CoA + FAD + H2O + hexanoyl-CoA + NAD+ -> acetyl-CoA + butyryl-CoA + FADH2 + H+ + NADH | mitochondria | - | ACADM and ECHS1 and HADH and ACAA2 | 20195903, 20490924, 17143551
Acyl-Coenzyme A Hydrolase, Mitochondrial | H2O + hexanoyl-CoA -> CoA + H+ + Hexanoate (N-C6:0) | mitochondria | - | - | - Closed in the default model.
C161 Transport into the Mitochondria | CoA + hexadecenoylcarnitine(9) <-> (2E)-hexadecenoyl-CoA + L-carnitine | mitochondria | 2.3.1.21 | CPT2 | -
Beta Oxidation Fatty Acid | (2E)-hexadecenoyl-CoA + 4 CoA + 3 FAD + 4 H2O + 4 NAD+ -> 4 acetyl-CoA + 3 FADH2 + 4 H+ + 4 NADH + octanoyl-CoA | mitochondria | 4.2.1.74 | ACADM or ACADS | -
Trans-Hexadec-2-Enoyl Coenzyme A Reductase | NADP+ + palmitoyl-CoA <-> (2E)-hexadecenoyl-CoA + H+ + NADPH | mitochondria | 1.3.1.38 | PECR or MECR | 12654921
Transport of Octadecenoyl Coenzyme A into Mitochondrial Matrix | CoA + octadecenoylcarnitine(5) <-> L-carnitine + oleoyl-CoA | mitochondria | 2.3.1.21 | CPT2 | 1528846, 1988962
Carnitine Transferase | CoA + Alpha-Linolenyl Carnitine <-> L-carnitine + linolenoyl-CoA | mitochondria | - | CPT2 | -
Carnitine Transferase | CoA + (9Z,12Z,15Z,18Z,21Z)-tetracosapentaenoylcarnitine <-> L-carnitine + (9Z,12Z,15Z,18Z,21Z)-tetracosapentaenoyl-CoA | mitochondria | - | CPT2 | -
Carnitine Transferase | CoA + (6Z,9Z,12Z,15Z,18Z)-tetracosapentaenoylcarnitine <-> L-carnitine + (6Z,9Z,12Z,15Z,18Z)-tetracosapentaenoyl-CoA | mitochondria | - | CPT2 | -
Carnitine Transferase | CoA + (9Z,12Z,15Z,18Z)-tetracosatetraenoylcarnitine <-> L-carnitine + (9Z,12Z,15Z,18Z)-tetracosatetraenoyl-CoA | mitochondria | 3.6.1.15 | CPT2 | -
Active Transport | L-carnitine [mitochondria] + propanoyl-CoA [cytosol] -> L-carnitine [cytosol] + propanoyl-CoA [mitochondria] | several | - | - | 12133002, 4475632, 5810070 Closed in the default model.
Carnitine O-Palmitoyltransferase | L-carnitine + (2E)-hexadecenoyl-CoA <-> CoA + hexadecenoylcarnitine(9) | cytosol | 2.3.1.21 | CPT1A or CPT1C or CPT1B | -
C161 Transport into the Mitochondria | hexadecenoylcarnitine(9) [cytosol] <-> hexadecenoylcarnitine(9) [mitochondria] | several | 2.3.1.21 | SLC25A20 | -
Transport of Octadecenoyl Coenzyme A into Mitochondrial Matrix | L-carnitine + oleoyl-CoA <-> CoA + octadecenoylcarnitine(5) | cytosol | 2.3.1.21 | CPT1A or CPT1C or CPT1B | 1988962
C181 Transport into the Mitochondria | octadecenoylcarnitine(5) [cytosol] <-> octadecenoylcarnitine(5) [mitochondria] | several | 2.3.1.21 | SLC25A20 | 14598172
Carnitine Octadecenoyl Transferase | CoA + octadecenoylcarnitine(5) -> L-carnitine + oleoyl-CoA | cytosol | - | - | 21749716 Closed in the default model.
Carnitine O-Palmitoyltransferase | L-carnitine + linolenoyl-CoA <-> CoA + Alpha-Linolenyl Carnitine | cytosol | 2.3.1.21 | CPT1A or CPT1C or CPT1B | -
Transport into the Mitochondria (Carnitine) | Alpha-Linolenyl Carnitine [cytosol] <-> Alpha-Linolenyl Carnitine [mitochondria] | several | - | SLC25A20 | -
Production of Decanoylcarnitine | decanoyl-CoA + L-carnitine <-> CoA + Decanoyl Carnitine | cytosol | - | CPT1A or CPT1C or CPT1B | 18767270, 18075239
Transport of Decanoyl Carnitine into Extra Cellular Space | Decanoyl Carnitine [cytosol] -> Decanoyl Carnitine [extracellular] | several | - | - | 19720082 Closed in the default model.
Production of Sebacoylcarnitine | L-carnitine + Sebacoyl Coenzyme A <-> CoA + Sebacoyl Carnitine | cytosol | - | CPT1A or CPT1C or CPT1B | 20173117
Transport of Sebacoyl Carnitine into Cytosol | Sebacoyl Carnitine [peroxisome] <-> Sebacoyl Carnitine [cytosol] | several | - | SLC25A20 | 18264800
Transport of Sebacoyl Carnitine into Extra Cellular Space | Sebacoyl Carnitine [cytosol] -> Sebacoyl Carnitine [extracellular] | several | - | - | 6959231, 3119938 Closed in the default model.
Production of 3-Ohdecanoylcarnitinec | L-carnitine + (S)-hydroxydecanoyl-CoA <-> CoA + 3-Hydroxydecanoylcarnitine | cytosol | - | CPT1A or CPT1C or CPT1B | 10657396, 15794660
Transport of 3-Hydroxydecanoyl Carnitine into Extra Cellular Space | 3-Hydroxydecanoylcarnitine [cytosol] -> 3-Hydroxydecanoylcarnitine [extracellular] | several | - | - | 19720082 Closed in the default model.
Production of Dodecanoylcarnitine | lauroyl-CoA + L-carnitine <-> CoA + Lauroyl Carnitine | cytosol | - | CPT1A or CPT1C or CPT1B | 12828998, 9498103, 3955080
Transport of Lauroyl Carnitine into Extra Cellular Space | Lauroyl Carnitine [cytosol] -> Lauroyl Carnitine [extracellular] | several | - | - | 21463612, 12828998, 9498103, 20026021 Closed in the default model.
Production of 3-Ohdodecanoylcarnitinec | L-carnitine + (S)-3-hydroxydodecanoyl-CoA <-> CoA + 3-Hydroxydodecanoylcarnitine | cytosol | - | CPT1A or CPT1C or CPT1B | 10657396, 15794660
Transport of 3-Hydroxydodecanoyl Carnitine into Extra Cellular Space | 3-Hydroxydodecanoylcarnitine [cytosol] -> 3-Hydroxydodecanoylcarnitine [extracellular] | several | - | - | 15535801 Closed in the default model.
Production of Myristoylcarnitine | L-carnitine + myristoyl-CoA <-> CoA + tetradecanoylcarnitine | cytosol | - | CPT1A or CPT1C or CPT1B | 19137688, 15653102, 12403251
Production of 3-Hydroxytetradecenoyl Carnitine | L-carnitine + 3-Hydroxy Tetradecenoyl-7 Coenzyme A <-> CoA + 3-Hydroxy Tetradecenoyl-7-Carnitine | cytosol | - | CPT1A or CPT1C or CPT1B | 21281499
Excretion of 3-Hydroxy Tetradecenoyl-7-Carnitine | 3-Hydroxy Tetradecenoyl-7-Carnitine [cytosol] -> 3-Hydroxy Tetradecenoyl-7-Carnitine [extracellular] | several | - | - | 21281499 Closed in the default model.
Production of Tetradecadienoylcarnitine | L-carnitine + Tetradecadienoyl Coenzyme A <-> CoA + Tetradecadienoyl Carnitine | cytosol | - | CPT1A or CPT1C or CPT1B | 11433098
Transport of Tetradecadienoyl Carnitine into Extra Cellular Space | Tetradecadienoyl Carnitine [cytosol] -> Tetradecadienoyl Carnitine [extracellular] | several | - | - | 19720082 Closed in the default model.
Production of 3-Hydroxytetradeca Dienoyl Carnitine | L-carnitine + 3-Hydroxy Trans5,8Tetradecadienoyl Coenzyme A <-> CoA + 3-Hydroxy Trans5,8Tetradecadienoyl Carnitine | cytosol | - | CPT1A or CPT1C or CPT1B | 21281499
Excretion of 3-Hydroxy Trans5,8Tetradecadienoyl Carnitine | 3-Hydroxy Trans5,8Tetradecadienoyl Carnitine [cytosol] -> 3-Hydroxy Trans5,8Tetradecadienoyl Carnitine [extracellular] | several | - | - | 21281499 Closed in the default model.
Production of 3-Hydroxytetradecanoylcarnitine | L-carnitine + (S)-3-hydroxytetradecanoyl-CoA <-> CoA + 3-Hydroxy-Tetradecanoyl Carnitine | cytosol | - | CPT1A or CPT1C or CPT1B | 15896654
Transport of 3-Hydroxy-Tetradecanoyl Carnitine into Extra Cellular Space | 3-Hydroxy-Tetradecanoyl Carnitine [cytosol] -> 3-Hydroxy-Tetradecanoyl Carnitine [extracellular] | several | - | - | 20583174 Closed in the default model.
Production of 3-Hydroxyhexadecenoylcarnitine | L-carnitine + 3-Hydroxyhexadecenoyl Coenzyme A <-> CoA + 3-Hydroxyhexadecenoylcarnitine | cytosol | - | CPT1A or CPT1C or CPT1B | 15794660
Transport of 3-Hydroxyhexadecenoyl Carnitine into Extra Cellular Space | 3-Hydroxyhexadecenoylcarnitine [cytosol] -> 3-Hydroxyhexadecenoylcarnitine [extracellular] | several | - | - | 19720082 Closed in the default model.
Production of 3-Hydroxy Hexadecadienoyl Carnitine | L-carnitine + 3-Hydroxy Trans7,10-Hexadecadienoyl Coenzyme A <-> CoA + 3-Hydroxy Trans7,10-Hexadecadienoyl Carnitine | cytosol | - | CPT1A or CPT1C or CPT1B | 21281499
Excretion of 3-Hydroxy Trans7,10-Hexadecadienoyl Carnitine | 3-Hydroxy Trans7,10-Hexadecadienoyl Carnitine [cytosol] -> 3-Hydroxy Trans7,10-Hexadecadienoyl Carnitine [extracellular] | several | - | - | 21281499 Closed in the default model.
Production of Hexadecanedioylcarnitine | L-carnitine + Hexadecanedioyl Coenzyme A <-> CoA + Hexadecanedioic Acid Mono-L-Carnitine Ester | cytosol | - | CPT1A or CPT1C or CPT1B | 20173117
Transport of Hexadecanedioic Acid Mono-L-Carnitine Ester into Extra Cellular Space | Hexadecanedioic Acid Mono-L-Carnitine Ester [cytosol] -> Hexadecanedioic Acid Mono-L-Carnitine Ester [extracellular] | several | - | - | 2064600 Closed in the default model.
Production of 3-Hydroxyhexadecanoylcarnitinec | L-carnitine + 3-Hydroxyhexadecanoyl Coenzyme A <-> CoA + 3-Hydroxyhexadecanoylcarnitine | cytosol | - | CPT1A or CPT1C or CPT1B | 15794660
Transport of 3-Hydroxyhexadecanoyl Carnitine into Extra Cellular Space | 3-Hydroxyhexadecanoylcarnitine [cytosol] -> 3-Hydroxyhexadecanoylcarnitine [extracellular] | several | - | - | 19720082 Closed in the default model.
Production of 3-Hydroxyoctadecadienoylcarnitine | L-carnitine + 3-Hydroxyoctadecadienoyl Coenzyme A <-> CoA + 3-Hydroxyoctadecadienoylcarnitine | cytosol | - | CPT1A or CPT1C or CPT1B | 15794660
Transport of 3-Hydroxyoctadecadienoyl Carnitine into Extra Cellular Space | 3-Hydroxyoctadecadienoylcarnitine [cytosol] -> 3-Hydroxyoctadecadienoylcarnitine [extracellular] | several | - | - | - Closed in the default model.
Production of 3-Hydroxyoctadecanoylcarnitine | L-carnitine + (S)-3-Hydroxyoctadecanoyl Coenzyme A <-> CoA + 3-Hydroxyoctadecanoyl Carnitine | cytosol | - | CPT1A or CPT1C or CPT1B | 7977144
Transport of 3-Hydroxyoctadecanoyl Carnitine into Extra Cellular Space | 3-Hydroxyoctadecanoyl Carnitine [cytosol] -> 3-Hydroxyoctadecanoyl Carnitine [extracellular] | several | - | - | 19720082 Closed in the default model.
Production of 3-Hydroxybytyryl Carnitinec | L-carnitine + (R)-3-hydroxybutanoyl-CoA <-> CoA + 3-Hydroxy Butyryl Carnitine | cytosol | - | CPT1A or CPT1C or CPT1B | 17442642
Transport of 3-Hydroxy Butyryl Carnitine into Extra Cellular Space | 3-Hydroxy Butyryl Carnitine [cytosol] -> 3-Hydroxy Butyryl Carnitine [extracellular] | several | - | - | 20157782, 17347912, 11489939 Closed in the default model.
Production of Isovalerylcarnitine | L-carnitine + isovaleryl-CoA <-> CoA + Isovaleryl Carnitine | cytosol | - | CPT1A or CPT1C or CPT1B | 20807522, 20591710
Transport of Isovaleryl Carnitine into the Extra Cellular Space | Isovaleryl Carnitine [cytosol] -> Isovaleryl Carnitine [extracellular] | several | - | - | 19720082 Closed in the default model.
Production of Tiglylcarnitine | L-carnitine + tiglyl-CoA <-> CoA + Tiglyl Carnitine | cytosol | - | CPT1A or CPT1C or CPT1B | 8930414, 14518824
Transport of Tiglyl Carnitine into the Extra Cellular Fluid | Tiglyl Carnitine [cytosol] -> Tiglyl Carnitine [extracellular] | several | - | - | 20157782 Closed in the default model.
Production of Hexanoylcarnitine | hexanoyl-CoA + L-carnitine <-> CoA + Hexanoyl Carnitine | cytosol | - | CPT1A or CPT1C or CPT1B | 8214594, 8496747, 8491807
Transport of Hexanoyl Carnitine into the Extra Cellular Fluid | Hexanoyl Carnitine [cytosol] -> Hexanoyl Carnitine [extracellular] | several | - | - | 19720082 Closed in the default model.
Production of Adipoylcarnitine | L-carnitine + Adipoyl Coenzyme A <-> CoA + Adipoyl Carnitine | cytosol | - | CPT1A or CPT1C or CPT1B | -
Transport of Adipoyl Carnitine into Cytosol | Adipoyl Carnitine [peroxisome] <-> Adipoyl Carnitine [cytosol] | several | - | SLC25A20 | 18264800
Transport of Adipoyl Carnitine into the Extra Cellular Fluid | Adipoyl Carnitine [cytosol] -> Adipoyl Carnitine [extracellular] | several | - | - | 19720082 Closed in the default model.
Production of Suberylcarnitine | L-carnitine + Suberyl Coenzyme A <-> CoA + Suberyl Carnitine | cytosol | - | CPT1A or CPT1C or CPT1B | -
Transport of Suberyl Carnitine into the Extra Cellular Space | Suberyl Carnitine [cytosol] -> Suberyl Carnitine [extracellular] | several | - | - | 6959231 Closed in the default model.
Transport of Suberyl Carnitine into Cytosol | Suberyl Carnitine [peroxisome] <-> Suberyl Carnitine [cytosol] | several | - | SLC25A20 | 18264800
Formation of Dodecanedioyl Carnitine | L-carnitine + Dodecanedioyl Coenzyme A <-> CoA + Dodecanedioyl Carnitine | cytosol | - | CPT1A or CPT1C or CPT1B | 16146704
Excretion of Dodecanedioyl Carnitine | Dodecanedioyl Carnitine [cytosol] -> Dodecanedioyl Carnitine [extracellular] | several | - | - | 16146704 Closed in the default model.
Transport of Dodecanedioyl Carnitine into Cytosol | Dodecanedioyl Carnitine [peroxisome] <-> Dodecanedioyl Carnitine [cytosol] | several | - | SLC25A20 | 18264800
Malonylcoa->Malonylcarnitine | L-carnitine + malonyl-CoA <-> CoA + Malonyl Carnitine | cytosol | - | CPT1A or CPT1C or CPT1B | 12651823, 18192268
Transport of Malonyl Carnitine into Extra Cellular Space | Malonyl Carnitine [cytosol] -> Malonyl Carnitine [extracellular] | several | - | - | 19720082 Closed in the default model.
Succ->C4Dcc | L-carnitine + succinyl-CoA <-> CoA + Succinyl Carnitine | cytosol | - | CPT1A or CPT1C or CPT1B | 15060085
Transport of Succinyl Carnitine into Cytosol | Succinyl Carnitine [peroxisome] <-> Succinyl Carnitine [cytosol] | several | - | SLC25A20 | 18264800
Transport of Succinyl Carnitine into the Extra Cellular Space | Succinyl Carnitine [cytosol] -> Succinyl Carnitine [extracellular] | several | - | - | 9266369 Closed in the default model.
Production of Glutaryl Carnitine | H+ + L-carnitine + glutaryl-CoA <-> CoA + Glutaryl Carnitine | cytosol | - | CPT1A or CPT1C or CPT1B | 16602100
Transport of Glutaryl Carnitine into the Extra Cellular Fluid | Glutaryl Carnitine [cytosol] -> Glutaryl Carnitine [extracellular] | several | - | - | 19720082 Closed in the default model.
(3-Hydroxyisovalerylcoa->3-Hydroxyisovalerylcarnitine) | L-carnitine + 3-Hydroxyisovaleryl Coenzyme A <-> CoA + 3-Hydroxy-Isovaleryl Carnitine | cytosol | - | CPT1A or CPT1C or CPT1B | 8582058
Transport of 3-Hydroxy-Isovaleryl Carnitine into Extra Cellular Space | 3-Hydroxy-Isovaleryl Carnitine [cytosol] -> 3-Hydroxy-Isovaleryl Carnitine [extracellular] | several | - | - | 19720082 Closed in the default model.
Transport of 11-Octadecenoyl Carnitine into the Mitochondrial Matrix | L-carnitine + 11-Octadecenoyl Coenzyme A <-> CoA + 11-Octadecenoyl Carnitine | cytosol | - | CPT1A or CPT1C or CPT1B | -
Transport of 11-Octadecenoyl Carnitine into the Mitochondrial Matrix | 11-Octadecenoyl Carnitine [cytosol] <-> 11-Octadecenoyl Carnitine [mitochondria] | several | - | SLC25A20 | -
Transport of 11-Octadecenoyl Carnitine into the Mitochondrial Matrix | CoA + 11-Octadecenoyl Carnitine <-> L-carnitine + 11-Octadecenoyl Coenzyme A | mitochondria | - | CPT2 | -
Beta Oxidation Fatty Acid | 5 CoA + 4 FAD + 5 H2O + 5 NAD+ + 11-Octadecenoyl Coenzyme A -> 5 acetyl-CoA + 4 FADH2 + 5 H+ + 5 NADH + octanoyl-CoA | mitochondria | 4.2.1.74 | ACADM or ACADS | -
Fatty Acid Beta Oxidation (C18:1->C16:1), Mitochondrial | CoA + FAD + H2O + NAD+ + 11-Octadecenoyl Coenzyme A -> acetyl-CoA + FADH2 + H+ + NADH + palmitoleoyl-CoA | mitochondria | - | ACADVL and HADHA and HADHB | 20195903, 20490924, 17143551
Beta Oxidation Fatty Acid | 4 CoA + 3 FAD + 4 H2O + 4 NAD+ + palmitoleoyl-CoA -> 4 acetyl-CoA + 3 FADH2 + 4 H+ + 4 NADH + octanoyl-CoA | mitochondria | 4.2.1.74 | ACADM or ACADS | -
Fatty Acid Beta Oxidation (C16:1->C14:1), Mitochondrial | CoA + FAD + H2O + NAD+ + palmitoleoyl-CoA -> acetyl-CoA + FADH2 + H+ + NADH + 7-Tetradecenoyl Coenzyme A | mitochondria | - | ACADVL and HADHA and HADHB | 20195903, 20490924, 17143551
Fatty Acid Beta Oxidation (C14:1->C12:1), Mitochondrial | CoA + FAD + H2O + NAD+ + 7-Tetradecenoyl Coenzyme A -> acetyl-CoA + FADH2 + H+ + NADH + 5-Dodecenoyl Coenzyme A | mitochondria | - | ACADVL and HADHA and HADHB | 20195903, 20490924, 17143551
Fatty Acid Beta Oxidation (C12:1->C10:1), Mitochondrial | CoA + FAD + H2O + NAD+ + 5-Dodecenoyl Coenzyme A -> acetyl-CoA + FADH2 + H+ + NADH + trans-3-decenoyl-CoA | mitochondria | - | ACADM and ECHS1 and HADH and ACAA2 | 20195903, 20490924, 17143551
Fatty Acid Beta Oxidation (C14:1->C14:1Oh), Mitochondrial | FAD + H2O + 7-Tetradecenoyl Coenzyme A -> FADH2 + 3-Hydroxy Tetradecenoyl-7 Coenzyme A | mitochondria | - | ACADVL and HADHA | 21281499
Transport of 3-Hydroxytetradecenoyl Coenzyme A from Mitochondria into Cytosol | 3-Hydroxy Tetradecenoyl-7 Coenzyme A [mitochondria] <-> 3-Hydroxy Tetradecenoyl-7 Coenzyme A [cytosol] | several | - | DBI | 20511713, 11859412, 16908521, 8001684
Production of 3-Hydroxyhexadecenoylcoa | FAD + H2O + palmitoleoyl-CoA -> FADH2 + 3-Hydroxyhexadecenoyl Coenzyme A | mitochondria | - | ACADVL and HADHA | 9510849, 10657369
Transport of 3-Hydroxyhexadecenoylcoa from Mitochondria into the Cytosol | 3-Hydroxyhexadecenoyl Coenzyme A [mitochondria] <-> 3-Hydroxyhexadecenoyl Coenzyme A [cytosol] | several | - | DBI | 20511713, 11859412, 16908521, 8001684
Beta Oxidation of Fatty Acid | 5 CoA + 2 FAD + 5 H2O + linolenoyl-CoA + 5 NAD+ -> 5 acetyl-CoA + 2 FADH2 + 5 H+ + 5 NADH + octanoyl-CoA | mitochondria | 4.2.1.74 | ACADM or ACADS | -
Fatty Acid Beta Oxidation (C18:3->C16:3), Mitochondrial | CoA + FAD + H2O + linolenoyl-CoA + NAD+ -> acetyl-CoA + FADH2 + H+ + NADH + 7,10,13-Hexadecatrienoyl Coenzyme A | mitochondria | - | ACADVL and HADHA and HADHB | 20195903, 20490924, 17143551
Fatty Acid Beta Oxidation (C16:3->C14:3), Mitochondrial | CoA + FAD + H2O + NAD+ + 7,10,13-Hexadecatrienoyl Coenzyme A -> acetyl-CoA + FADH2 + H+ + NADH + 5,8,11-Tetradecatrienoyl Coenzyme A | mitochondria | - | ACADVL and HADHA and HADHB | 20195903, 20490924, 17143551
Fatty Acid Beta Oxidation (C14:3->C12:3), Mitochondrial | CoA + FAD + H2O + NAD+ + 5,8,11-Tetradecatrienoyl Coenzyme A -> acetyl-CoA + FADH2 + H+ + NADH + 3,6,9-Dodecatrienoyl Coenzyme A | mitochondria | - | ACADVL and HADHA and HADHB | 20195903, 20490924, 17143551
Isomerization (C12:3), Mitochondrial | 3,6,9-Dodecatrienoyl Coenzyme A -> 2,6,9-Dodecatrienoyl Coenzyme A | mitochondria | - | ECI1 | 15351645
Fatty Acid Beta Oxidation (C12:3->C10:2), Mitochondrial | CoA + H2O + NAD+ + 2,6,9-Dodecatrienoyl Coenzyme A -> acetyl-CoA + H+ + NADH + 4,7-Decadienoyl Coenzyme A | mitochondria | - | ECHS1 and HADH and ACAA2 | 20195903, 20490924, 17143551
Fatty Acid Beta Oxidation (C10:2->C10:3), Mitochondrial | FAD + 4,7-Decadienoyl Coenzyme A -> FADH2 + 2,4,7-Decatrienoyl Coenzyme A | mitochondria | - | ACADM | 15337167
Fatty Acid Beta Oxidation (C10:3->C10:2), Mitochondrial | H+ + NADPH + 2,4,7-Decatrienoyl Coenzyme A -> NADP+ + 3,7-Decadienoyl Coenzyme A | mitochondria | - | DECR1 | 7818482
Isomerization (C10:2), Mitochondrial | 3,7-Decadienoyl Coenzyme A -> 2,7-Decadienoyl Coenzyme A | mitochondria | - | ECI1 | 15351645
Fatty Acid Beta Oxidation (C10:2->C8:1), Mitochondrial | CoA + H2O + NAD+ + 2,7-Decadienoyl Coenzyme A -> acetyl-CoA + H+ + NADH + 5-Octenoyl Coenzyme A | mitochondria | - | ECHS1 and HADH and ACAA2 | 20195903, 20490924, 17143551
Fatty Acid Beta Oxidation (C8:1->C6:1), Mitochondrial | CoA + FAD + H2O + NAD+ + 5-Octenoyl Coenzyme A -> acetyl-CoA + FADH2 + H+ + NADH + 3-Hexenoyl Coenzyme A | mitochondria | - | ACADM and ECHS1 and HADH and ACAA2 | 20195903, 20490924, 17143551
Isomerization (C6:1), Mitochondrial | 3-Hexenoyl Coenzyme A -> (2E)-hexenoyl-CoA | mitochondria | - | ECI1 | 15351645
Hydrolysis of 7, 10, 13-Hexadecatrienoylcoa to 7, 10, 13-Hexadecatrienoic Acid | H2O + 7,10,13-Hexadecatrienoyl Coenzyme A -> CoA + H+ + (Z,Z,Z)-7,10,13-Hexadecatrienoic Acid | mitochondria | 3.1.2.2 | ACOT7 or ACOT8 or ACOT13 or ACOT2 | 11755680
Beta Oxidation Fatty Acid | 5 CoA + 4 FAD + 5 H2O + 5 NAD+ + oleoyl-CoA -> 5 acetyl-CoA + 4 FADH2 + 5 H+ + 5 NADH + octanoyl-CoA | mitochondria | 4.2.1.74 | ACADM or ACADS | -
Fatty-Acid- Coenzyme A Ligase | ATP + CoA + Phytanate <-> AMP + phytanoyl-CoA + PPi | cytosol | 6.2.1.3 | SLC27A2 | -
Fatty-Acid- Coenzyme A Ligase (Butanoate), Mitochondrial | ATP + CoA + butyrate -> AMP + butyryl-CoA + PPi | mitochondria | 6.2.1.2 | ACSM1 | 11470804, 3297476 Closed in the default model.
Beta Oxidation of Long Chain Fatty Acid (Odd Chain) | 7 CoA + 7 FAD + 7 H2O + heptadecanoyl-CoA + 7 NAD+ -> 7 acetyl-CoA + 7 FADH2 + 7 H+ + 7 NADH + propanoyl-CoA | mitochondria | 1.3.99.3 | ACADM | 2565344
Beta Oxidation of Fatty Acid | 5 CoA + 3 FAD + 5 H2O + linoleoyl-CoA + 5 NAD+ -> 5 acetyl-CoA + 3 FADH2 + 5 H+ + 5 NADH + octanoyl-CoA | mitochondria | 4.2.1.74 | ACADM or ACADS | -
Beta Oxidation of Fatty Acid | (6Z,9Z)-octadecadienoyl-CoA + 5 CoA + 3 FAD + 5 H2O + 5 NAD+ -> 5 acetyl-CoA + 3 FADH2 + 5 H+ + 5 NADH + octanoyl-CoA | mitochondria | 4.2.1.74 | ACADM or ACADS | -
Beta Oxidation of Long Chain Fatty Acid | CoA + eicosanoyl-CoA + FAD + H2O + NAD+ -> acetyl-CoA + FADH2 + H+ + NADH + stearoyl-CoA | mitochondria | 4.2.1.74 | ACADM or ACADS | -
Beta Oxidation of Long Chain Fatty Acid | CoA + FAD + H2O + NAD+ + stearoyl-CoA -> acetyl-CoA + FADH2 + H+ + NADH + palmitoyl-CoA | mitochondria | 1.3.99.3 | ACADM or ACADS | 2565344, 3035565
Beta Oxidation of Long Chain Fatty Acid | 7 CoA + 7 FAD + 7 H2O + 7 NAD+ + palmitoyl-CoA -> 8 acetyl-CoA + 7 FADH2 + 7 H+ + 7 NADH | mitochondria | 1.3.99.3 | ACADM or ACADS | 2565344, 3035565
Beta Oxidation of Long Chain Fatty Acid | 4 CoA + 4 FAD + 4 H2O + 4 NAD+ + palmitoyl-CoA -> 4 acetyl-CoA + 4 FADH2 + 4 H+ + 4 NADH + octanoyl-CoA | mitochondria | 4.2.1.74 | ACADM or ACADS | -
Palmitoyl Coenzyme A:Oxygen 2-Oxidoreductase | palmitoyl-CoA + ubiquinone -> (2E)-hexadecenoyl-CoA + ubiquinol | mitochondria | 1.3.99.3 | ACADVL or ACOX3 or ACADL or ACADM or ACOX1 | 17603022, 1774065, 3597357, 6240978, 7876265 Closed in the default model.
Fatty Acid Beta Oxidation (C16->C14), Mitochondrial | CoA + FAD + H2O + NAD+ + palmitoyl-CoA -> acetyl-CoA + FADH2 + H+ + myristoyl-CoA + NADH | mitochondria | - | ACADVL and HADHA and HADHB | 20195903, 20490924, 17143551
Beta Oxidation of Long Chain Fatty Acid | 6 CoA + 6 FAD + 6 H2O + myristoyl-CoA + 6 NAD+ -> 7 acetyl-CoA + 6 FADH2 + 6 H+ + 6 NADH | mitochondria | 1.3.99.3 | ACADM or ACADS | 2565344
Trans-Tetradec-2-Enoyl Coenzyme A Reductase | myristoyl-CoA + NADP+ <-> (2E)-tetradecenoyl-CoA + H+ + NADPH | mitochondria | 1.3.1.38 | PECR or MECR | 12654921
Acyl-CoA Oxidase | myristoyl-CoA + ubiquinone -> (2E)-tetradecenoyl-CoA + ubiquinol | mitochondria | 1.3.3.6 | ACOX3 or ACOX1 | 17603022, 1774065, 3597357, 6240978, 7876265
Fatty Acid Beta Oxidation (C14->C12), Mitochondrial | CoA + FAD + H2O + myristoyl-CoA + NAD+ -> acetyl-CoA + FADH2 + H+ + lauroyl-CoA + NADH | mitochondria | - | ACADVL and HADHA and HADHB | 20195903, 20490924, 17143551
Trans-Dodec-2-Enoyl Coenzyme A Reductase | lauroyl-CoA + NADP+ <-> (2E)-dodecenoyl-CoA + H+ + NADPH | mitochondria | 1.3.1.38 | PECR or MECR | 12654921
Acyl-CoA Oxidase | lauroyl-CoA + ubiquinone -> (2E)-dodecenoyl-CoA + ubiquinol | mitochondria | 1.3.3.6 | ACOX3 or ACOX1 | 17603022, 1774065, 3597357, 6240978, 7876265
Fatty Acid Beta Oxidation (C12->C10), Mitochondrial | CoA + FAD + H2O + lauroyl-CoA + NAD+ -> acetyl-CoA + decanoyl-CoA + FADH2 + H+ + NADH | mitochondria | - | ACADM and ECHS1 and HADH and ACAA2 | 20195903, 20490924, 17143551
Trans-Dec-2-Enoyl Coenzyme A Reductase | decanoyl-CoA + NADP+ <-> (2E)-decenoyl-CoA + H+ + NADPH | mitochondria | 1.3.1.38 | PECR or MECR | 12654921
Fatty Acid Beta Oxidation (C10:1->C8), Mitochondrial | (2E)-decenoyl-CoA + CoA + H2O + NAD+ -> acetyl-CoA + H+ + NADH + octanoyl-CoA | mitochondria | - | ECHS1 and HADH and ACAA2 | 20195903, 20490924, 17143551
Acyl-CoA Oxidase | decanoyl-CoA + ubiquinone -> (2E)-decenoyl-CoA + ubiquinol | mitochondria | 1.3.3.6 | ACOX3 or ACOX1 | 17603022, 1774065, 3597357, 6240978, 7876265
Fatty Acid Beta Oxidation (C10->Ohc10), Mitochondrial | decanoyl-CoA + FAD + H2O -> (S)-hydroxydecanoyl-CoA + FADH2 | mitochondria | - | ACADM and ECHS1 | 1730577, 1912723, 7318031
Transport of (S)-3-Hydroxydecanoyl Coenzyme A from Mitochondria into the Cytosol | (S)-hydroxydecanoyl-CoA [mitochondria] <-> (S)-hydroxydecanoyl-CoA [cytosol] | several | - | DBI | 20511713, 11859412, 16908521, 8001684
Fatty Acid Beta Oxidation (C10->C8), Mitochondrial | CoA + decanoyl-CoA + FAD + H2O + NAD+ -> acetyl-CoA + FADH2 + H+ + NADH + octanoyl-CoA | mitochondria | - | ACADM and ECHS1 and HADH and ACAA2 | 20195903, 20490924, 17143551
Fatty Acid Beta Oxidation (C12->Ohc12), Mitochondrial | FAD + H2O + lauroyl-CoA -> (S)-3-hydroxydodecanoyl-CoA + FADH2 | mitochondria | - | ACADM and ECHS1 | 1730577
Transport of (S)-3-Hydroxydodecanoyl Coenzyme A from Mitochondria into the Cytosol | (S)-3-hydroxydodecanoyl-CoA [mitochondria] <-> (S)-3-hydroxydodecanoyl-CoA [cytosol] | several | - | DBI | 20511713, 11859412, 16908521, 8001684
Fatty Acid Beta Oxidation (C14->C14Oh), Mitochondrial | FAD + H2O + myristoyl-CoA -> (S)-3-hydroxytetradecanoyl-CoA + FADH2 | mitochondria | - | ACADVL and HADHA | 11427448

Subsystem: Fatty acid oxidation